Lactobacillus casei strain 867_LCAS (Tjmoutinho/Lactobacillus): Pantothenate and CoA biosynthesis
Organism: Lacticaseibacillus casei
11 reactions and 7 genes.
The model file names no subsystems; reactions are grouped by the subsystem or pathway that their identifiers have in BiGG, VMH, KEGG or MetaCyc, so a group may be only a fragment of its pathway.

1. CoA:apo-[acyl-carrier-protein] pantetheinephosphotransferase, EC 2.7.8.-, 2.7.8.7
   CoA + apo-ACP ⇌ Adenosine 3-5-bisphosphate + ACP  (cytosol)
   Genes: 1582__SBML_DOT#SBML_DOT__peg_._751

2. ATP:pantothenate 4'-phosphotransferase, EC 2.7.1.33
   ATP + PAN ⇌ ADP + H+ + 4-phosphopantothenate  (cytosol)
   Genes: 1582__SBML_DOT#SBML_DOT__peg_._2337 or 1582__SBML_DOT#SBML_DOT__peg_._2337

3. (R)-4'-Phosphopantothenate:L-cysteine ligase, EC 6.3.2.5
   CTP + L-Cysteine + 4-phosphopantothenate → PPi + CMP + 2 H+ + (R)-4'-Phosphopantothenoyl-L-cysteine  (cytosol)
   Genes: 1582__SBML_DOT#SBML_DOT__peg_._132

4. ATP:pantothenate 4'-phosphotransferase, EC 2.7.1.33
   ATP + N-Pantothenoylcysteine ⇌ ADP + H+ + (R)-4'-Phosphopantothenoyl-L-cysteine  (cytosol)
   Genes: 1582__SBML_DOT#SBML_DOT__peg_._2337

5. N-[(R)-4'-Phosphopantothenoyl]-L-cysteine carboxy-lyase, EC 4.1.1.36
   H+ + (R)-4'-Phosphopantothenoyl-L-cysteine → CO2 + Phosphopantetheine  (cytosol)
   Genes: 1582__SBML_DOT#SBML_DOT__peg_._132 and 1582__SBML_DOT#SBML_DOT__peg_._132

6. ATP:pantetheine-4'-phosphate adenylyltransferase, EC 2.7.7.3
   ATP + Phosphopantetheine ⇌ PPi + Dephospho-CoA  (cytosol)
   Genes: 1582__SBML_DOT#SBML_DOT__peg_._457

7. ATP:dephospho-CoA 3'-phosphotransferase, EC 2.7.1.24
   ATP + Dephospho-CoA → ADP + CoA + H+  (cytosol)
   Genes: 1582__SBML_DOT#SBML_DOT__peg_._2075

8. ATP:pantothenate 4'-phosphotransferase, EC 2.7.1.33, 2.7.1.34
   ATP + Pantetheine ⇌ ADP + H+ + Phosphopantetheine  (cytosol)
   Genes: 1582__SBML_DOT#SBML_DOT__peg_._2337

9. (R)-4'-Phosphopantothenate:L-cysteine ligase, EC 6.3.2.5, 6.3.2.51
   ATP + L-Cysteine + 4-phosphopantothenate → PPi + AMP + 2 H+ + (R)-4'-Phosphopantothenoyl-L-cysteine  (cytosol)
   Genes: 1582__SBML_DOT#SBML_DOT__peg_._132

10. (R)-Pantoate:NADP+ 2-oxidoreductase, EC 1.1.1.169
   NADP + Pantoate ⇌ NADPH + H+ + 2-Dehydropantoate  (cytosol)
   Genes: 1582__SBML_DOT#SBML_DOT__peg_._947 or 1582__SBML_DOT#SBML_DOT__peg_._947

11. 5,10-Methylenetetrahydrofolate:3-methyl-2-oxobutanoate hydroxymethyltransferase, EC 2.1.2.11
   H2O + 3-Methyl-2-oxobutanoate + 5-10-Methylenetetrahydrofolate ⇌ Tetrahydrofolate + 2-Dehydropantoate  (cytosol)
   Genes: 1582__SBML_DOT#SBML_DOT__peg_._1776

Genes: 1582__SBML_DOT#SBML_DOT__peg_._132, 1582__SBML_DOT#SBML_DOT__peg_._2075, 1582__SBML_DOT#SBML_DOT__peg_._457, 1582__SBML_DOT#SBML_DOT__peg_._751, 1582__SBML_DOT#SBML_DOT__peg_._2337, 1582__SBML_DOT#SBML_DOT__peg_._947, 1582__SBML_DOT#SBML_DOT__peg_._1776